One subsystem of 33039.31 (emmamglass/ProbioticsAndWomensHealth), a genome-scale metabolic model of Mediterraneibacter torques: 9 reactions and 15 genes.
The model file names no subsystems; reactions are grouped by the subsystem or pathway that their identifiers have in BiGG, VMH, KEGG or MetaCyc, so a group may be only a fragment of its pathway.
Identifiers like exm:U719_04595 are KEGG genes, often of other species, which seem to stand in for this genome's matching genes.

1. Glyoxalase Ii, EC 3.1.2.6
   (R)-S-Lactoylglutathione + H2O ⇌ GSH + D-Lactate + H+  (cytosol)
   Genes: exm:U719_04595 or rto:RTO_07370 or haxi:HAALTHF_35130n

2. (R)-S-Lactoylglutathione methylglyoxal-lyase (isomerizing), EC 4.4.1.5
   (R)-S-Lactoylglutathione ⇌ GSH + 2-Oxopropanal  (cytosol)
   Genes: blon:BLIJ_0295 or lbw:C3V36_12285 or rgn:RGna_16045

3. D-Lactate Dehydrogenase, EC 1.1.1.28
   NAD + D-Lactate ⇌ NADH + Pyruvate + H+  (cytosol)
   Genes: cac:CA_C1543 or ebm:SG0102_13240

4. NTP:pyruvate O2-phosphotransferase, EC 2.7.1.40
   NTP + Pyruvate ⇌ NDP + Phosphoenolpyruvate + H+  (cytosol)
   Genes: mlp:MLM_2537 or rto:RTO_17540

5. 'malic' enzyme, EC 1.1.1.38, 1.1.1.39
   NAD + L-Malate ⇌ NADH + CO2 + Pyruvate  (cytosol)
   Genes: rto:RTO_17840

6. Pyruvate Formate Lyase, EC 2.3.1.54
   CoA + Pyruvate ⇌ Acetyl-CoA + Formate  (cytosol)
   Genes: rto:RTO_15390

7. Ppdk, EC 2.7.9.1
   ATP + Phosphate + Pyruvate → PPi + AMP + Phosphoenolpyruvate + 2 H+  (cytosol)
   Genes: rgn:RGna_06015

8. Acylphosphatase, EC 3.6.1.7
   H2O + Acetylphosphate → Phosphate + Acetate + H+  (cytosol)
   Genes: rgn:RGna_12575

9. Oxaloacetate Carboxy-Lyase (Pyruvate-Forming), EC 1.1.1.38, 1.1.1.40, 4.1.1.112
   Oxaloacetate + H+ → CO2 + Pyruvate  (cytosol)
   Genes: rto:RTO_20170

Genes: exm:U719_04595, rto:RTO_07370, haxi:HAALTHF_35130n, blon:BLIJ_0295, lbw:C3V36_12285, rgn:RGna_16045, mlp:MLM_2537, rto:RTO_17540, rto:RTO_17840, cac:CA_C1543, ebm:SG0102_13240, rto:RTO_15390, rgn:RGna_06015, rgn:RGna_12575, rto:RTO_20170

Subsystem: Pyruvate metabolism